AGORA2 Escherichia coli C 34666: Glyoxylate and dicarboxylate metabolism
Organism: Escherichia coli C 34666
20 reactions and 41 genes.

1. 2-Hydroxy-3-oxoadipate glyoxylate-lyase (carboxylating) (2H3OGL)
   2-Hydroxy-3-oxoadipate + Carbon dioxide <-> 2-Oxoglutarate + glyoxylate + proton  (cytosol)
   Genes: ECC34666_RS11065

2. glyoxalate carboligase (GLXCL), EC 4.1.1.47
   2 glyoxylate + proton -> 2-Hydroxy-3-oxopropanoate + Carbon dioxide  (cytosol)
   Genes: WP_001096881.1 or ECC34666_RS20615

3. hydroxypyruvate isomerase (HPYRI), EC 5.3.1.22
   3-hydroxypyruvate <-> 2-Hydroxy-3-oxopropanoate  (cytosol)
   Genes: ECC34666_RS20610 or ECC34666_RS08780 or WP_000943556.1

4. tartronate semialdehyde reductase irreversible (TRSAR)
   2-Hydroxy-3-oxopropanoate + proton + Nicotinamide adenine dinucleotide - reduced -> D-glycerate + Nicotinamide adenine dinucleotide  (cytosol)
   Genes: (ECC34666_RS06800 or WP_001303675.1 or ECC34666_RS20605 or WP_000765839.1) or (ECC34666_RS06800 or WP_001303675.1 or ECC34666_RS20605 or WP_000765839.1)

5. Glycerate Kinase (GLYCK2), EC 2.7.1.165, 2.7.1.31
   ATP + D-glycerate -> D-Glycerate 2-phosphate + ADP + proton  (cytosol)
   Genes: ECC34666_RS14115 or WP_000789751.1 or ECC34666_RS10280

6. tartronate semialdehyde reductase, NADP (TRSARry), EC 1.1.1.60
   2-Hydroxy-3-oxopropanoate + proton + Nicotinamide adenine dinucleotide phosphate - reduced <-> D-glycerate + Nicotinamide adenine dinucleotide phosphate  (cytosol)
   Genes: (ECC34666_RS06800 or WP_001303675.1 or ECC34666_RS20605 or WP_000765839.1) or (ECC34666_RS06800 or WP_001303675.1 or ECC34666_RS20605 or WP_000765839.1)

7. Glyoxylate Oxidase (GLXO1)
   glyoxylate + Water + Nicotinamide adenine dinucleotide -> 2 proton + Nicotinamide adenine dinucleotide - reduced + oxalate(2-)  (cytosol)
   Genes: WP_001373395.1 or WP_000153502.1 or WP_003958414.1 or WP_001475515.1

8. Glyoxylate synthase, reversible (GLXS), EC 2.3.3.9
   Coenzyme A + proton + L-malate <-> Acetyl-CoA + glyoxylate + Water  (cytosol)
   Genes: 1116002.3.3927_45.peg or 1116002.3.5055_44.peg

9. Formate Dehydrogenase (FDH), EC 1.2.1.2
   Formate + Nicotinamide adenine dinucleotide -> Carbon dioxide + Nicotinamide adenine dinucleotide - reduced  (cytosol)
   Genes: ECC34666_RS15110 or (ECC34666_RS15120 or ECC34666_RS15125) or ECC34666_RS15115 or ECC34666_RS14985 or (ECC34666_RS02865 or ECC34666_RS02860) or ECC34666_RS02875 or ECC34666_RS02870 or ECC34666_RS02855

10. Glycolaldehyde dehydrogenase (GCALDDr), EC 1.2.1.21
   glycolaldehyde + Water + Nicotinamide adenine dinucleotide <-> glycolate + 2 proton + Nicotinamide adenine dinucleotide - reduced  (cytosol)
   Genes: ECC34666_RS15390

11. Glycolate oxidase (GLYCTO1), EC 1.1.3.15
   glycolate + O2 -> glyoxylate + Hydrogen peroxide  (cytosol)
   Genes: WP_000026117.1 or (ECC34666_RS07530 and unknown gene)

12. Glycolate oxidase (GLYCTO2), EC 1.1.3.15
   glycolate + Ubiquinone-8 -> glyoxylate + Ubiquinol-8  (cytosol)
   Genes: ECC34666_RS07540 and ECC34666_RS07530 and ECC34666_RS07535

13. Glycolate oxidase (GLYCTO3), EC 1.1.3.15
   glycolate + Menaquinone 8 -> glyoxylate + Menaquinol 8  (cytosol)
   Genes: ECC34666_RS07540 and ECC34666_RS07535 and ECC34666_RS07530

14. Glycolate oxidase (GLYCTO4), EC 1.1.3.15
   2-Demethylmenaquinone 8 + glycolate -> 2-Demethylmenaquinol 8 + glyoxylate  (cytosol)
   Genes: ECC34666_RS07540 and ECC34666_RS07535 and ECC34666_RS07530

15. lacaldehyde reductase (S-propane-1,2-diol forming) (LCARS), EC 1.1.1.77
   proton + (S)-lactaldehyde + Nicotinamide adenine dinucleotide - reduced <-> (S)-propane-1,2-diol + Nicotinamide adenine dinucleotide  (cytosol)
   Genes: (ECC34666_RS08485 or WP_000013588.1) or (WP_000013588.1 or ECC34666_RS08485)

16. Phosphoglycolate Phosphatase (PGLYCP), EC 3.1.3.18
   2-phosphonatoglycolate(3-) + Water -> glycolate + hydrogenphosphate  (cytosol)
   Genes: ECC34666_RS05510 or WP_001031729.1

17. (R,R)-tartrate carboxy-lyase (D-glycerate-forming), irreversible (TARCGLYLi)
   proton + L-tartrate -> Carbon dioxide + D-glycerate  (cytosol)
   Genes: ECC34666_RS13340 and ECC34666_RS13340

18. L(+)-tartrate dehydratase (TARTD), EC 4.2.1.32
   L-tartrate -> Water + Oxaloacetate  (cytosol)
   Genes: ECC34666_RS07110 or ECC34666_RS07115

19. tartrate dehydrogenase (TARTRDH), EC 1.1.1.93
   Nicotinamide adenine dinucleotide + L-tartrate <-> proton + Nicotinamide adenine dinucleotide - reduced + Oxaloglycolate  (cytosol)
   Genes: (ECC34666_RS13340 and ECC34666_RS13340) or ECC34666_RS13340

20. meso-Tartaric acid:NAD+ oxidoreductase (TARTRDH2), EC 1.1.1.93
   Nicotinamide adenine dinucleotide + meso-Tartrate <-> proton + Nicotinamide adenine dinucleotide - reduced + Oxaloglycolate  (cytosol)
   Genes: (ECC34666_RS13340 and ECC34666_RS13340) or ECC34666_RS13340

Genes: ECC34666_RS11065, ECC34666_RS15110, ECC34666_RS15120, ECC34666_RS15125, ECC34666_RS15115, ECC34666_RS14985, ECC34666_RS02865, ECC34666_RS02860, ECC34666_RS02875, ECC34666_RS02870, ECC34666_RS02855, ECC34666_RS15390, WP_001096881.1, ECC34666_RS20615, WP_001373395.1, WP_000153502.1, WP_003958414.1, WP_001475515.1, 1116002.3.3927_45.peg, 1116002.3.5055_44.peg, ECC34666_RS14115, WP_000789751.1, ECC34666_RS10280, WP_000026117.1, ECC34666_RS07530, ECC34666_RS07540, ECC34666_RS07535, ECC34666_RS20610, ECC34666_RS08780, WP_000943556.1, ECC34666_RS08485, WP_000013588.1, ECC34666_RS05510, WP_001031729.1, ECC34666_RS13340, ECC34666_RS07110, ECC34666_RS07115, ECC34666_RS06800, WP_001303675.1, ECC34666_RS20605, WP_000765839.1